# Biosynthesis of cofactors - Streptococcus equi subsp. zooepidemicus CY
KEGG pathway sequ01240
Organism: Streptococcus equi subsp. zooepidemicus CY (Prokaryotes > Bacteria > Bacilli > Streptococcus)
The steps and any description are KEGG's general ones. This genome's genes are matched to them by orthology.
Class: Pathway map

Pyrimidine ribonucleotide biosynthesis, UMP => UDP/UTP,CDP/CTP (module M00052, complete in this genome)
Step 1: UMP <=> UDP. ATP + UMP <=> ADP + UDP (R00158, EC 2.7.4.22). Catalysed by uridylate kinase: pyrH (Q426_01565).
Step 2: UDP <=> UTP. ATP + UDP <=> ADP + UTP (R00156, EC 2.7.4.6). Catalysed by nucleoside-diphosphate kinase: Q426_03750.
Step 3: UTP => CTP. ATP + UTP + Ammonia <=> ADP + Orthophosphate + CTP (R00571, EC 6.3.4.2). Catalysed by CTP synthase: pyrG (Q426_00055). Alternatively: ATP + UTP + L-Glutamine + H2O <=> ADP + Orthophosphate + CTP + L-Glutamate (R00573, EC 6.3.4.2). Catalysed by CTP synthase: pyrG.
Step 4: CTP <=> CDP. ATP + CDP <=> ADP + CTP (R00570, EC 2.7.4.6). Catalysed by nucleoside-diphosphate kinase: Q426_03750.

Adenine ribonucleotide biosynthesis, IMP => ADP,ATP (module M00049, complete in this genome)
Step 1: IMP => N6-(1,2-Dicarboxyethyl)-AMP. GTP + IMP + L-Aspartate <=> GDP + Orthophosphate + N6-(1,2-Dicarboxyethyl)-AMP (R01135, EC 6.3.4.4). Catalysed by adenylosuccinate synthase: Q426_10055.
Step 2: N6-(1,2-Dicarboxyethyl)-AMP => AMP. N6-(1,2-Dicarboxyethyl)-AMP <=> Fumarate + AMP (R01083, EC 4.3.2.2). Catalysed by adenylosuccinate lyase: Q426_09150.
Step 3: AMP => ADP. ATP + AMP <=> 2 ADP (R00127, EC 2.7.4.3). Catalysed by adenylate kinase: Q426_08960.
Step 4: ADP => ATP. ATP + NDP <=> ADP + Nucleoside triphosphate (R00331, EC 2.7.4.6). Catalysed by nucleoside-diphosphate kinase: Q426_03750.

C1-unit interconversion, prokaryotes (module M00140, complete in this genome)
Step 1: Tetrahydrofolate => 5,10-Methylenetetrahydrofolate. 5,10-Methylenetetrahydrofolate + Glycine + H2O <=> Tetrahydrofolate + L-Serine (R00945, EC 2.1.2.1). Catalysed by glycine hydroxymethyltransferase: glyA (Q426_03965).
Step 2: 5,10-Methylenetetrahydrofolate <=> 5,10-Methenyltetrahydrofolate. 5,10-Methylenetetrahydrofolate + NADP+ <=> 5,10-Methenyltetrahydrofolate + NADPH (R01220, EC 1.5.1.5). Catalysed by methylenetetrahydrofolate dehydrogenase (NADP+) / methenyltetrahydrofolate cyclohydrolase: Q426_06250.
Step 3: 5,10-Methenyltetrahydrofolate <=> 10-Formyltetrahydrofolate. 5,10-Methenyltetrahydrofolate + H2O <=> 10-Formyltetrahydrofolate + H+ (R01655, EC 3.5.4.9). Catalysed by methylenetetrahydrofolate dehydrogenase (NADP+) / methenyltetrahydrofolate cyclohydrolase: Q426_06250.
Step 4: 10-Formyltetrahydrofolate => Tetrahydrofolate. Tetrahydrofolate + Formate + ATP <=> ADP + Orthophosphate + 10-Formyltetrahydrofolate (R00943, EC 6.3.4.3). Catalysed by formate--tetrahydrofolate ligase: Q426_04440.

De novo pyrimidine biosynthesis, glutamine (+ PRPP) => UMP (module M00051, partly present)
Step 1: L-Glutamine => Carbamoyl phosphate. 2 ATP + L-Glutamine + HCO3- + H2O <=> 2 ADP + Orthophosphate + L-Glutamate + Carbamoyl phosphate (R00575, EC 6.3.5.5). Catalysed by carbamoyl-phosphate synthase large subunit: Q426_03470; carbamoyl-phosphate synthase small subunit: Q426_03465.
Step 2: Carbamoyl phosphate => N-Carbamoyl-L-aspartate. Carbamoyl phosphate + L-Aspartate <=> Orthophosphate + N-Carbamoyl-L-aspartate (R01397, EC 2.1.3.2). Catalysed by aspartate carbamoyltransferase catalytic subunit: Q426_03460.
Step 3: N-Carbamoyl-L-aspartate => (S)-Dihydroorotate. (S)-Dihydroorotate + H2O <=> N-Carbamoyl-L-aspartate (R01993, EC 3.5.2.3). Catalysed by dihydroorotase: Q426_03315.
Step 4: (S)-Dihydroorotate => Orotate. (S)-Dihydroorotate + Fumarate <=> Orotate + Succinate (R01867, EC 1.3.98.1). Catalysed by dihydroorotate dehydrogenase (fumarate): Q426_06160.
Step 5: Orotate + 5-Phospho-alpha-D-ribose 1-diphosphate => Orotidine 5'-phosphate. Orotidine 5'-phosphate + Diphosphate <=> Orotate + 5-Phospho-alpha-D-ribose 1-diphosphate (R01870, EC 2.4.2.10). Catalysed by orotate phosphoribosyltransferase: Q426_03275.
Step 6: Orotidine 5'-phosphate => UMP. Orotidine 5'-phosphate <=> UMP + CO2 (R00965, EC 4.1.1.23). Catalysed by orotidine-5'-phosphate decarboxylase: Q426_03270.

Pimeloyl-ACP biosynthesis, BioC-BioH pathway, malonyl-ACP => pimeloyl-ACP (module M00572, partly present)
Step 1: Malonyl-[acyl-carrier protein] => Malonyl-[acp] methyl ester. Reaction R09543. No gene is listed for this step.
Step 2: Malonyl-[acp] methyl ester => 3-Ketoglutaryl-[acp] methyl ester. Malonyl-[acp] methyl ester + Malonyl-[acyl-carrier protein] <=> 3-Ketoglutaryl-[acp] methyl ester + CO2 + Acyl-carrier protein (R10115, EC 2.3.1.179). Catalysed by 3-oxoacyl-[acyl-carrier-protein] synthase II: Q426_07240.
Step 3: 3-Ketoglutaryl-[acp] methyl ester => 3-Hydroxyglutaryl-[acp] methyl ester. 3-Ketoglutaryl-[acp] methyl ester + NADPH + H+ <=> 3-Hydroxyglutaryl-[acp] methyl ester + NADP+ (R10116, EC 1.1.1.100). Catalysed by 3-oxoacyl-[acyl-carrier protein] reductase: fabG (Q426_01430), Q426_07245.
Step 4: 3-Hydroxyglutaryl-[acp] methyl ester => Enoylglutaryl-[acp] methyl ester. 3-Hydroxyglutaryl-[acp] methyl ester <=> Enoylglutaryl-[acp] methyl ester + H2O (R10117, EC 4.2.1.59). Catalysed by 3-hydroxyacyl-[acyl-carrier-protein] dehydratase: Q426_07230.
Step 5: Enoylglutaryl-[acp] methyl ester => Glutaryl-[acp] methyl ester. Reaction R10118. No gene is listed for this step.
Step 6: Glutaryl-[acp] methyl ester => 3-Ketopimeloyl-[acp] methyl ester. Glutaryl-[acp] methyl ester + Malonyl-[acyl-carrier protein] <=> 3-Ketopimeloyl-[acp] methyl ester + CO2 + Acyl-carrier protein (R10119, EC 2.3.1.179). Catalysed by 3-oxoacyl-[acyl-carrier-protein] synthase II: Q426_07240.
Step 7: 3-Ketopimeloyl-[acp] methyl ester => 3-Hydroxypimeloyl-[acp] methyl ester. 3-Ketopimeloyl-[acp] methyl ester + NADPH + H+ <=> 3-Hydroxypimeloyl-[acp] methyl ester + NADP+ (R10120, EC 1.1.1.100). Catalysed by 3-oxoacyl-[acyl-carrier protein] reductase: fabG, Q426_07245.
Step 8: 3-Hydroxypimeloyl-[acp] methyl ester => Enoylpimeloyl-[acp] methyl ester. 3-Hydroxypimeloyl-[acp] methyl ester <=> Enoylpimeloyl-[acp] methyl ester + H2O (R10121, EC 4.2.1.59). Catalysed by 3-hydroxyacyl-[acyl-carrier-protein] dehydratase: Q426_07230.
Step 9: Enoylpimeloyl-[acp] methyl ester => Pimeloyl-[acyl-carrier protein] methyl ester. Reaction R10122. No gene is listed for this step.
Step 10: Pimeloyl-[acyl-carrier protein] methyl ester => Pimeloyl-[acyl-carrier protein]. Reaction R09725. No gene is listed for this step.

Coenzyme A biosynthesis, pantothenate => CoA (module M00120, partly present)
Step 1: Pantothenate => D-4'-Phosphopantothenate. ATP + Pantothenate <=> ADP + D-4'-Phosphopantothenate (R03018, EC 2.7.1.33). Catalysed by type I pantothenate kinase: Q426_04505.
Step 2: D-4'-Phosphopantothenate => (R)-4'-Phosphopantothenoyl-L-cysteine. CTP + D-4'-Phosphopantothenate + L-Cysteine <=> CMP + Diphosphate + (R)-4'-Phosphopantothenoyl-L-cysteine (R04231, EC 6.3.2.5). Catalysed by phosphopantothenate---cysteine ligase (CTP): Q426_04445.
Step 3: (R)-4'-Phosphopantothenoyl-L-cysteine => Pantetheine 4'-phosphate. (R)-4'-Phosphopantothenoyl-L-cysteine <=> Pantetheine 4'-phosphate + CO2 (R03269, EC 4.1.1.36). Catalysed by phosphopantothenoylcysteine decarboxylase: Q426_04450.
Step 4: Pantetheine 4'-phosphate => Dephospho-CoA. Reaction R03035. No gene is listed for this step.
Step 5: Dephospho-CoA => CoA. ATP + Dephospho-CoA <=> ADP + CoA (R00130, EC 2.7.1.24). Catalysed by dephospho-CoA kinase: Q426_01990.

Further reactions
- L-Glutamate => L-Glutamyl-tRNA(Glu). tRNA(Glu) + L-Glutamate + ATP <=> L-Glutamyl-tRNA(Glu) + Diphosphate + AMP (R05578, EC 6.1.1.24). Catalysed by nondiscriminating glutamyl-tRNA synthetase: Q426_08115.
- 5-Amino-6-(5'-phospho-D-ribitylamino)uracil => 5-Amino-6-(1-D-ribitylamino)uracil. 5-Amino-6-(5'-phospho-D-ribitylamino)uracil + H2O <=> 5-Amino-6-(1-D-ribitylamino)uracil + Orthophosphate (R07280, EC 3.1.3.104). Catalysed by 5-amino-6-(5-phospho-D-ribitylamino)uracil phosphatase: Q426_07170.
- Riboflavin => FMN. ATP + Riboflavin <=> ADP + FMN (R00549, EC 2.7.1.26). Catalysed by riboflavin kinase / FMN adenylyltransferase: Q426_04630.
- FMN => FAD. ATP + FMN <=> Diphosphate + FAD (R00161, EC 2.7.7.2). Catalysed by riboflavin kinase / FMN adenylyltransferase: Q426_04630.
- Adenylyl-[sulfur-carrier protein] => Thiocarboxy-[sulfur-carrier protein]. [Enzyme]-S-sulfanylcysteine + Adenylyl-[sulfur-carrier protein] + Reduced acceptor <=> AMP + Thiocarboxy-[sulfur-carrier protein] + [Enzyme]-cysteine + Acceptor (R07461, EC 2.8.1.4). Catalysed by tRNA uracil 4-sulfurtransferase: Q426_04810.
- Nicotinate D-ribonucleotide => Deamino-NAD+. ATP + Nicotinate D-ribonucleotide <=> Diphosphate + Deamino-NAD+ (R03005, EC 2.7.7.18). Catalysed by nicotinate-nucleotide adenylyltransferase: nadD (Q426_00410).
- Deamino-NAD+ => NAD+. ATP + Deamino-NAD+ + Ammonia <=> AMP + Diphosphate + NAD+ (R00189, EC 6.3.1.5). Catalysed by NAD+ synthase: nadE (Q426_00985).
- D-Fructose 6-phosphate => D-Mannose 6-phosphate. D-Mannose 6-phosphate <=> D-Fructose 6-phosphate (R00772, EC 5.3.1.8). Catalysed by mannose-6-phosphate isomerase: Q426_07460.
- 7,8-Dihydroneopterin => 6-(Hydroxymethyl)-7,8-dihydropterin. 7,8-Dihydroneopterin <=> Glycolaldehyde + 6-(Hydroxymethyl)-7,8-dihydropterin (R03504, EC 4.1.2.25). Catalysed by 7,8-dihydroneopterin aldolase/epimerase/oxygenase: Q426_03790.
- 6-(Hydroxymethyl)-7,8-dihydropterin => Dihydropteroate. 6-(Hydroxymethyl)-7,8-dihydropterin + 4-Aminobenzoate <=> Dihydropteroate + H2O (R03066, EC 2.5.1.15). Catalysed by dihydropteroate synthase: Q426_03785.
- 6-Hydroxymethyl-7,8-dihydropterin diphosphate => Dihydropteroate. 6-Hydroxymethyl-7,8-dihydropterin diphosphate + 4-Aminobenzoate <=> Diphosphate + Dihydropteroate (R03067, EC 2.5.1.15). Catalysed by dihydropteroate synthase: Q426_03785.
- Dihydropteroate => Dihydrofolate. ATP + Dihydropteroate + L-Glutamate <=> ADP + Orthophosphate + Dihydrofolate (R02237, EC 6.3.2.12, 6.3.2.17). Catalysed by dihydrofolate synthase / folylpolyglutamate synthase: Q426_03775.
- Dihydrofolate <=> Tetrahydrofolate. Tetrahydrofolate + NAD+ <=> Dihydrofolate + NADH + H+ (R00936, EC 1.5.1.3). Catalysed by dihydrofolate reductase: Q426_03700.
- Dihydrofolate <=> Tetrahydrofolate. Tetrahydrofolate + NADP+ <=> Dihydrofolate + NADPH + H+ (R00939, EC 1.5.1.3). Catalysed by dihydrofolate reductase: Q426_03700.
- D-Glucose 1-phosphate => UDP-glucose. UTP + D-Glucose 1-phosphate <=> Diphosphate + UDP-glucose (R00289, EC 2.7.7.9). Catalysed by UTP--glucose-1-phosphate uridylyltransferase: Q426_08190, Q426_08270.
- UDP-glucose => UDP-glucuronate. UDP-glucose + H2O + 2 NAD+ <=> UDP-glucuronate + 2 NADH + 2 H+ (R00286, EC 1.1.1.22). Catalysed by UDPglucose 6-dehydrogenase: Q426_08275.
- beta-D-Glucuronoside => D-Glucuronate. H2O + beta-D-Glucuronoside <=> D-Glucuronate + Alcohol (R01478, EC 3.2.1.31). Catalysed by beta-glucuronidase: Q426_05875.
- 2-Dehydropantoate => (R)-Pantoate. (R)-Pantoate + NADP+ <=> 2-Dehydropantoate + NADPH + H+ (R02472, EC 1.1.1.169). Catalysed by 2-dehydropantoate 2-reductase: Q426_03550.
- Thiamine => Thiamin diphosphate. ATP + Thiamine <=> AMP + Thiamin diphosphate (R00619, EC 2.7.6.2). Catalysed by thiamine pyrophosphokinase: Q426_07915.
- L-Valine <=> 3-Methyl-2-oxobutanoic acid. L-Valine + 2-Oxoglutarate <=> 3-Methyl-2-oxobutanoic acid + L-Glutamate (R01214, EC 2.6.1.42). Catalysed by branched-chain amino acid aminotransferase: Q426_03340.
- Chorismate => 4-Amino-4-deoxychorismate. Chorismate + L-Glutamine <=> 4-Amino-4-deoxychorismate + L-Glutamate (R01716, EC 2.6.1.85). Catalysed by para-aminobenzoate synthetase / 4-amino-4-deoxychorismate lyase: Q426_10175.
- 4-Amino-4-deoxychorismate => 4-Aminobenzoate. 4-Amino-4-deoxychorismate <=> 4-Aminobenzoate + Pyruvate (R05553, EC 4.1.3.38). Catalysed by para-aminobenzoate synthetase / 4-amino-4-deoxychorismate lyase: Q426_10175.
- GTP => 7,8-Dihydroneopterin 3'-triphosphate. GTP + H2O <=> 7,8-Dihydroneopterin 3'-triphosphate + Formate (R00424, EC 3.5.4.16). Catalysed by GTP cyclohydrolase IA: Q426_03780.
- NAD+ => NADP+. ATP + NAD+ <=> ADP + NADP+ (R00104, EC 2.7.1.23). Catalysed by NAD+ kinase: Q426_03885.
- Dihydrofolate <=> Folate. Dihydrofolate + NAD+ <=> Folate + NADH + H+ (R02235, EC 1.5.1.3). Catalysed by dihydrofolate reductase: Q426_03700.
- Folate => Tetrahydrofolate. Tetrahydrofolate + 2 NAD+ <=> Folate + 2 NADH + 2 H+ (R00937, EC 1.5.1.3). Catalysed by dihydrofolate reductase: Q426_03700.
- Tetrahydrofolate <=> THF-L-glutamate. ATP + Tetrahydrofolate + L-Glutamate <=> ADP + Orthophosphate + THF-L-glutamate (R00942, EC 6.3.2.17). Catalysed by dihydrofolate synthase / folylpolyglutamate synthase: Q426_03775.
- Folate => Tetrahydrofolate. Tetrahydrofolate + 2 NADP+ <=> Folate + 2 NADPH + 2 H+ (R00940, EC 1.5.1.3). Catalysed by dihydrofolate reductase: Q426_03700.
- Dihydrofolate <=> Folate. Dihydrofolate + NADP+ <=> Folate + NADPH + H+ (R02236, EC 1.5.1.3). Catalysed by dihydrofolate reductase: Q426_03700.
- Enzyme N6-(dihydrolipoyl)lysine <=> Enzyme N6-(lipoyl)lysine. Enzyme N6-(dihydrolipoyl)lysine + NAD+ <=> Enzyme N6-(lipoyl)lysine + NADH + H+ (R07618, EC 1.8.1.4). Catalysed by dihydrolipoyl dehydrogenase: Q426_03025.
- Pyridoxal <=> Pyridoxal phosphate. ATP + Pyridoxal <=> ADP + Pyridoxal phosphate (R00174, EC 2.7.1.35). Catalysed by pyridoxine kinase: Q426_00015, Q426_04410.
- L-Methionine => S-Adenosyl-L-methionine. Orthophosphate + Diphosphate + S-Adenosyl-L-methionine <=> ATP + L-Methionine + H2O (R00177, EC 2.5.1.6). Catalysed by S-adenosylmethionine synthetase: Q426_05910.
- Nicotinate => Nicotinate D-ribonucleotide. Nicotinate D-ribonucleotide + Diphosphate + ADP + Orthophosphate <=> Nicotinate + 5-Phospho-alpha-D-ribose 1-diphosphate + ATP + H2O + H+ (R01724, EC 6.3.4.21). Catalysed by nicotinate phosphoribosyltransferase: Q426_00980.
- Pyridoxine <=> Pyridoxine phosphate. ATP + Pyridoxine <=> ADP + Pyridoxine phosphate (R01909, EC 2.7.1.35). Catalysed by pyridoxine kinase: Q426_00015, Q426_04410.
- L-Cysteine => [Enzyme]-S-sulfanylcysteine. [Enzyme]-cysteine + L-Cysteine <=> [Enzyme]-S-sulfanylcysteine + L-Alanine (R07460, EC 2.8.1.7). Catalysed by cysteine desulfurase: Q426_03865, Q426_04815.
- Octanoic acid => [Lipoyl-carrier protein E2]-N6-octanoyl-L-lysine. ATP + Octanoic acid + Lipoyl-carrier protein E2 <=> [Lipoyl-carrier protein E2]-N6-octanoyl-L-lysine + AMP + Diphosphate (R12429, EC 6.3.1.20). Catalysed by lipoate---protein ligase: Q426_03030.
- 7,8-Dihydrobiopterin => Tetrahydrobiopterin. Tetrahydrobiopterin + NADP+ <=> 7,8-Dihydrobiopterin + NADPH + H+ (R11765, EC 1.5.1.3). Catalysed by dihydrofolate reductase: Q426_03700.
- THF-polyglutamate <=> THF-polyglutamate. ATP + THF-polyglutamate(n) + L-Glutamate <=> ADP + Orthophosphate + THF-polyglutamate(n+1) (R04241, EC 6.3.2.17). Catalysed by dihydrofolate synthase / folylpolyglutamate synthase: Q426_03775.

Other genes on the map
- Q426_03795: 2-amino-4-hydroxy-6-hydroxymethyldihydropteridine pyrophosphokinase [K00950; EC 2.7.6.3]

Modules complete in this genome
- Adenine ribonucleotide biosynthesis, IMP => ADP,ATP (M00049)
- Pyrimidine ribonucleotide biosynthesis, UMP => UDP/UTP,CDP/CTP (M00052)
- C1-unit interconversion, prokaryotes (M00140)
